# Galactose metabolism - Arthrobacter sp. Helios
KEGG pathway artl00052
Organism: Arthrobacter sp. Helios (Prokaryotes > Bacteria > Actinomycetota > Arthrobacter)
Projected from a reference pathway through KEGG orthologs, so not all of it need apply to this organism.
Only part of this genome's gene assignments is listed here.
Class: Metabolism > Carbohydrate metabolism

[Galactose degradation, Leloir pathway, galactose => alpha-D-glucose-1P (module M00632, complete in this genome)]
1. D-Galactose => alpha-D-Galactose. Reaction R10619.
2. alpha-D-Galactose => alpha-D-Galactose 1-phosphate. ATP + alpha-D-Galactose <=> ADP + alpha-D-Galactose 1-phosphate (R01092, EC 2.7.1.6). Catalysed by galactokinase: galK (ArtHe_05705).
3. alpha-D-Galactose 1-phosphate + UDP-glucose <=> UDP-alpha-D-galactose + D-Glucose 1-phosphate. UDP-glucose + alpha-D-Galactose 1-phosphate <=> D-Glucose 1-phosphate + UDP-alpha-D-galactose (R00955, EC 2.7.7.12). Catalysed by UDPglucose--hexose-1-phosphate uridylyltransferase: galT (ArtHe_05700).
4. UDP-alpha-D-galactose <=> UDP-glucose. UDP-glucose <=> UDP-alpha-D-galactose (R00291, EC 5.1.3.2). Catalysed by UDP-glucose 4-epimerase: galE (ArtHe_09910).

[Further reactions]
D-Tagatose 6-phosphate <=> D-Tagatose 1,6-bisphosphate. D-Tagatose 6-phosphate + ATP <=> D-Tagatose 1,6-bisphosphate + ADP (R03236, EC 2.7.1.11). Catalysed by ATP-dependent phosphofructokinase / diphosphate-dependent phosphofructokinase: ArtHe_10730.
Sucrose => D-Glucose + D-Fructose. Sucrose + H2O <=> D-Fructose + D-Glucose (R00801, EC 3.2.1.20). Catalysed by alpha-glucosidase: ArtHe_00015.
D-Glucose 1-phosphate <=> UDP-glucose. UTP + D-Glucose 1-phosphate <=> Diphosphate + UDP-glucose (R00289, EC 2.7.7.9). Catalysed by UTP--glucose-1-phosphate uridylyltransferase: galU (ArtHe_10130).
D-Glucose 1-phosphate <=> alpha-D-Glucose 6-phosphate (R00959, EC 5.4.2.2). Catalysed by phosphoglucomutase: pgm (ArtHe_15260).

[Modules complete in this genome]
Galactose degradation, Leloir pathway, galactose => alpha-D-glucose-1P (M00632)
UDP-Gal biosynthesis, Gal => UDP-Gal (M00554)
UDP-Galf biosynthesis, UDP-Glc => UDP-Galf (M01004)
